EColiGenomeScale (ECGS) (klamt-lab/CommModelPy): Histidine metabolism
Organism: an organism or community that the file does not name
10 reactions.
The model file names no subsystems; reactions are grouped by the subsystem or pathway that their identifiers have in BiGG, VMH, KEGG or MetaCyc, so a group may be only a fragment of its pathway.

1. Phosphoribosylpyrophosphate synthetase (PRPPS), EC 2.7.6.1
   ATP + alpha-D-Ribose5-phosphate <=> AMP + H+ + 5-Phospho-alpha-D-ribose1-diphosphate  (cytosol)

2. ATP phosphoribosyltransferase (ATPPRT), EC 2.4.2.17
   ATP + 5-Phospho-alpha-D-ribose1-diphosphate => Diphosphate + 1-(5-Phosphoribosyl)-ATP  (cytosol)

3. Phosphoribosyl-ATP pyrophosphatase (PRATPP), EC 3.6.1.31
   H2O + 1-(5-Phosphoribosyl)-ATP => H+ + Diphosphate + 1-(5-Phosphoribosyl)-AMP  (cytosol)

4. Phosphoribosyl-AMP cyclohydrolase (PRAMPC), EC 3.5.4.19
   H2O + 1-(5-Phosphoribosyl)-AMP => 1-(5-Phosphoribosyl)-5-[(5-phosphoribosylamino)methylideneamino]imidazole-4-carboxamide  (cytosol)

5. 1-(5-phosphoribosyl)-5-[(5-phosphoribosylamino)methylideneamino)imidazole-4-carboxamide isomerase (PRMICI), EC 5.3.1.16
   1-(5-Phosphoribosyl)-5-[(5-phosphoribosylamino)methylideneamino]imidazole-4-carboxamide <=> 5-[(5-phospho-1-deoxyribulos-1-ylamino)methylideneamino]-1-(5-phosphoribosyl)imidazole-4-carboxamide  (cytosol)

6. Imidazole-glycerol-3-phosphate synthase (IG3PS), EC 2.4.2.-, 4.1.3.-, 4.3.2.
   L-Glutamine + 5-[(5-phospho-1-deoxyribulos-1-ylamino)methylideneamino]-1-(5-phosphoribosyl)imidazole-4-carboxamide => 5-Amino-1-(5-Phospho-D-ribosyl)imidazole-4-carboxamide + D-erythro-1-(Imidazol-4-yl)glycerol3-phosphate + L-Glutamate + H+  (cytosol)

7. Imidazoleglycerol-phosphate dehydratase (IGPDH), EC 4.2.1.19
   D-erythro-1-(Imidazol-4-yl)glycerol3-phosphate => H2O + 3-(Imidazol-4-yl)-2-oxopropylphosphate  (cytosol)

8. Histidinol-phosphate transaminase (HSTPT), EC 2.6.1.9
   L-Glutamate + 3-(Imidazol-4-yl)-2-oxopropylphosphate => 2-Oxoglutarate + L-Histidinolphosphate  (cytosol)

9. Histidinol-phosphatase (HISTP), EC 3.1.3.15
   H2O + L-Histidinolphosphate => L-Histidinol + Phosphate  (cytosol)

10. Histidinol dehydrogenase (HISTD), EC 1.1.1.23
   H2O + L-Histidinol + 2 Nicotinamideadeninedinucleotide => 3 H+ + L-Histidine + 2 Nicotinamideadeninedinucleotide-reduced  (cytosol)